One subsystem of Generated by homology with MetaCyc database (JunGeng/Microbiota-D3), a genome-scale metabolic model of Granulicatella elegans ATCC 700633: 5 reactions and 6 genes.

1. dihydroorotase;dihydrooratase, EC 3.5.2.3
   (S)-dihydroorotate + H2O <=> N-carbamoyl-L-aspartate + H+  (system)
   Genes: WP_006702388.1

2. aspartate carbamoyltransferase;aspartate transcarbamylase, EC 2.1.3.2
   carbamoyl phosphate + L-aspartate <=> N-carbamoyl-L-aspartate + H+ + phosphate  (system)
   Genes: WP_006702387.1

3. orotidine-5'-phosphate decarboxylase;orotidine 5'-phosphate decarboxylase, EC 4.1.1.23
   orotidine 5'-phosphate + H+ => CO2 + UMP  (system)
   Genes: WP_006702391.1

4. dihydroorotate dehydrogenase, EC 1.3.1.14
   (S)-dihydroorotate + NAD+ => NADH + orotate + H+  (system)
   Genes: WP_006702389.1 or WP_006702390.1

5. orotate phosphoribosyltransferase, EC 2.4.2.10
   orotidine 5'-phosphate + diphosphate <=> orotate + 5-phospho-alpha-D-ribose 1-diphosphate  (system)
   Genes: WP_006702392.1

Genes: WP_006702388.1, WP_006702387.1, WP_006702391.1, WP_006702389.1, WP_006702390.1, WP_006702392.1

Subsystem: UMP biosynthesis III